Pathway: Metabolic pathways - Sutterella faecalis (part 3 of 4)
KEGG pathway sutk01100
Organism: Sutterella faecalis (Prokaryotes > Bacteria > Betaproteobacteria > Sutterella)
Genes are placed on KEGG's reference pathway by orthology. The organism may not use every step.

## Menaquinone biosynthesis, chorismate (+ polyprenyl-PP) => menaquinol (module M00116, partly present)
Step 5: 2-Succinylbenzoate <=> 2-Succinylbenzoyl-CoA. ATP + 2-Succinylbenzoate + CoA <=> AMP + Diphosphate + 2-Succinylbenzoyl-CoA (R04030, EC 6.2.1.26). Catalysed by o-succinylbenzoate---CoA ligase: FG381_01130.
Step 6: 2-Succinylbenzoyl-CoA <=> 1,4-Dihydroxy-2-naphthoyl-CoA. 2-Succinylbenzoyl-CoA <=> 1,4-Dihydroxy-2-naphthoyl-CoA + H2O (R07263, EC 4.1.3.36). Catalysed by naphthoate synthase: menB (FG381_01135).
Step 7: 1,4-Dihydroxy-2-naphthoyl-CoA <=> 1,4-Dihydroxy-2-naphthoate. Reaction R07262. No gene is listed for this step.
Step 8: 1,4-Dihydroxy-2-naphthoate + all-trans-Polyprenyl diphosphate <=> Demethylmenaquinol. all-trans-Polyprenyl diphosphate + 1,4-Dihydroxy-2-naphthoate <=> Demethylmenaquinol + Diphosphate + CO2 (R10757, EC 2.5.1.74). Catalysed by 1,4-dihydroxy-2-naphthoate polyprenyltransferase: menA (FG381_07925).
Step 9: Demethylmenaquinol <=> Menaquinol. Demethylmenaquinol + S-Adenosyl-L-methionine <=> Menaquinol + S-Adenosyl-L-homocysteine (R09736, EC 2.1.1.163). Catalysed by demethylmenaquinone methyltransferase / 2-methoxy-6-polyprenyl-1,4-benzoquinol methylase: ubiE (FG381_08085).

## Pyridoxal phosphate biosynthesis, erythrose-4P => pyridoxal-P (module M00124, partly present)
Step 1: D-Erythrose 4-phosphate <=> 4-Phospho-D-erythronate. Reaction R01825. No gene is listed for this step.
Step 2: 4-Phospho-D-erythronate <=> 2-Oxo-3-hydroxy-4-phosphobutanoate. Reaction R04210. No gene is listed for this step.
Step 3: 2-Oxo-3-hydroxy-4-phosphobutanoate <=> O-Phospho-4-hydroxy-L-threonine. O-Phospho-4-hydroxy-L-threonine + 2-Oxoglutarate <=> 2-Oxo-3-hydroxy-4-phosphobutanoate + L-Glutamate (R05085, EC 2.6.1.52). Catalysed by phosphoserine aminotransferase: serC (FG381_06405).
Step 4: O-Phospho-4-hydroxy-L-threonine <=> 2-Amino-3-oxo-4-phosphonooxybutyrate. O-Phospho-4-hydroxy-L-threonine + NAD+ <=> 2-Amino-3-oxo-4-phosphonooxybutyrate + NADH + H+ (R05681, EC 1.1.1.262). Catalysed by 4-hydroxythreonine-4-phosphate dehydrogenase: pdxA (FG381_07065).
Step 5: 2-Amino-3-oxo-4-phosphonooxybutyrate <=> 3-Amino-2-oxopropyl phosphate. 2-Amino-3-oxo-4-phosphonooxybutyrate <=> 3-Amino-2-oxopropyl phosphate + CO2 (R07406, EC 1.1.1.262). Catalysed by 4-hydroxythreonine-4-phosphate dehydrogenase: pdxA.
Step 6: 3-Amino-2-oxopropyl phosphate <=> Pyridoxine phosphate. 3-Amino-2-oxopropyl phosphate + 1-Deoxy-D-xylulose 5-phosphate <=> Pyridoxine phosphate + Orthophosphate + 2 H2O (R05838, EC 2.6.99.2). Catalysed by pyridoxine 5-phosphate synthase: FG381_05305.
Step 7: Pyridoxine phosphate <=> Pyridoxal phosphate. Reaction R00278. No gene is listed for this step.

## Adenine ribonucleotide degradation, AMP => Urate (module M00958, partly present)
Step 1: AMP <=> IMP. Reaction R00181. No gene is listed for this step.
Step 2: IMP <=> Inosine. IMP + H2O <=> Inosine + Orthophosphate (R01126, EC 3.1.3.5). Catalysed by 5'-nucleotidase: FG381_07940; 5'/3'-nucleotidase: surE (FG381_05880).
Step 3: From the substrate of step 1: AMP <=> Adenosine. AMP + H2O <=> Adenosine + Orthophosphate (R00183, EC 3.1.3.5). Catalysed by 5'-nucleotidase: FG381_07940; 5'/3'-nucleotidase: surE.
Step 4: Adenosine <=> Inosine. Adenosine + H2O <=> Inosine + Ammonia (R01560, EC 3.5.4.4). Catalysed by purine-nucleoside/S-methyl-5'-thioadenosine phosphorylase / adenosine deaminase: pgeF (FG381_10645).
Step 5: Inosine <=> Hypoxanthine. Inosine + Orthophosphate <=> Hypoxanthine + alpha-D-Ribose 1-phosphate (R01863, EC 2.4.2.1). Catalysed by purine-nucleoside/S-methyl-5'-thioadenosine phosphorylase / adenosine deaminase: pgeF.
Step 6: Hypoxanthine <=> Xanthine. Reaction R01768 or R01769. No gene is listed for this step.
Step 7: Xanthine <=> Urate. Reaction R02103 or R02107. No gene is listed for this step.

## Isoleucine biosynthesis, pyruvate => 2-oxobutanoate (module M00535, partly present)
Step 1: Pyruvate <=> (R)-2-Methylmalate. Reaction R07399. No gene is listed for this step.
Step 2: (R)-2-Methylmalate <=> 2-Methylmaleate. (R)-2-Methylmalate <=> 2-Methylmaleate + H2O (R03896, EC 4.2.1.35). Catalysed by 3-isopropylmalate/(R)-2-methylmalate dehydratase large subunit: leuC; 3-isopropylmalate/(R)-2-methylmalate dehydratase small subunit: leuD.
Step 3: 2-Methylmaleate <=> D-erythro-3-Methylmalate. 2-Methylmaleate + H2O <=> D-erythro-3-Methylmalate (R03898, EC 4.2.1.35). Catalysed by 3-isopropylmalate/(R)-2-methylmalate dehydratase large subunit: leuC; 3-isopropylmalate/(R)-2-methylmalate dehydratase small subunit: leuD.
Step 4: D-erythro-3-Methylmalate <=> 2-Oxobutanoate. 2-Oxobutanoate + CO2 + NADH + H+ <=> D-erythro-3-Methylmalate + NAD+ (R00994, EC 1.1.1.85). Catalysed by 3-isopropylmalate dehydrogenase: leuB.

## Dissimilatory nitrate reduction, nitrate => ammonia (module M00530, partly present)
Step 1: Nitrate <=> Nitrite. Nitrite + Acceptor + H2O <=> Nitrate + Reduced acceptor (R00798, EC 1.7.99.-). Catalysed by nitrate reductase (cytochrome): napA (FG381_08255); nitrate reductase (cytochrome), electron transfer subunit: FG381_08240. Alternatively: 2 Ferrocytochrome + Nitrate <=> 2 Ferricytochrome + Nitrite + H2O (R03071, EC 1.9.6.1). Catalysed by nitrate reductase (cytochrome): napA.
Step 2: Nitrite <=> Ammonia. Ammonia + 2 H2O + 6 Ferricytochrome c <=> Nitrite + 6 Ferrocytochrome c + 6 H+ (R05712, EC 1.7.2.2). Catalysed by nitrite reductase (cytochrome c-552): FG381_11185.

## dTDP-L-Rha biosynthesis, Glc-1P => dTDP-L-Rha (module M00793, partly present)
Step 1: D-Glucose 1-phosphate <=> dTDP-glucose. Reaction R02328. No gene is listed for this step.
Step 2: dTDP-glucose <=> dTDP-4-oxo-6-deoxy-D-glucose. dTDP-glucose <=> dTDP-4-oxo-6-deoxy-D-glucose + H2O (R06513, EC 4.2.1.46). Catalysed by dTDP-glucose 4,6-dehydratase: rfbB (FG381_09615).
Step 3: dTDP-4-oxo-6-deoxy-D-glucose <=> dTDP-4-dehydro-beta-L-rhamnose (R06514, EC 5.1.3.13). Catalysed by dTDP-4-dehydrorhamnose 3,5-epimerase: rfbC (FG381_09435).
Step 4: dTDP-4-dehydro-beta-L-rhamnose <=> dTDP-L-rhamnose. dTDP-L-rhamnose + NADP+ <=> dTDP-4-dehydro-beta-L-rhamnose + NADPH + H+ (R02777, EC 1.1.1.133). Catalysed by dTDP-4-dehydrorhamnose reductase: FG381_07225.

## Serine biosynthesis, glycerate-3P => serine (module M00020, partly present)
Step 1: 3-Phospho-D-glycerate <=> 3-Phosphonooxypyruvate. Reaction R01513. No gene is listed for this step.
Step 2: 3-Phosphonooxypyruvate <=> O-Phospho-L-serine. O-Phospho-L-serine + 2-Oxoglutarate <=> 3-Phosphonooxypyruvate + L-Glutamate (R04173, EC 2.6.1.52). Catalysed by phosphoserine aminotransferase: serC.
Step 3: O-Phospho-L-serine <=> L-Serine. O-Phospho-L-serine + H2O <=> L-Serine + Orthophosphate (R00582, EC 3.1.3.3). Catalysed by phosphoserine phosphatase: serB (FG381_11580).

## C10-C20 isoprenoid biosynthesis, bacteria (module M00364, partly present)
Step 1: Dimethylallyl diphosphate + Isopentenyl diphosphate <=> Geranyl diphosphate. Dimethylallyl diphosphate + Isopentenyl diphosphate <=> Diphosphate + Geranyl diphosphate (R01658, EC 2.5.1.1). Catalysed by farnesyl diphosphate synthase: FG381_04205.
Step 2: Geranyl diphosphate + Isopentenyl diphosphate <=> trans,trans-Farnesyl diphosphate. Geranyl diphosphate + Isopentenyl diphosphate <=> Diphosphate + trans,trans-Farnesyl diphosphate (R02003, EC 2.5.1.10). Catalysed by farnesyl diphosphate synthase: FG381_04205.
Step 3: trans,trans-Farnesyl diphosphate + Isopentenyl diphosphate <=> Geranylgeranyl diphosphate. Reaction R02061. No gene is listed for this step.

## Methionine degradation (module M00035, partly present)
Step 1: L-Methionine <=> S-Adenosyl-L-methionine. Orthophosphate + Diphosphate + S-Adenosyl-L-methionine <=> ATP + L-Methionine + H2O (R00177, EC 2.5.1.6). Catalysed by S-adenosylmethionine synthetase: FG381_07590.
Step 2: S-Adenosyl-L-methionine <=> S-Adenosyl-L-homocysteine. Reaction R04858. No gene is listed for this step.
Step 3: S-Adenosyl-L-homocysteine <=> L-Homocysteine. S-Adenosyl-L-homocysteine + H2O <=> Adenosine + L-Homocysteine (R00192, EC 3.13.2.1). Catalysed by adenosylhomocysteinase: FG381_07600.
Step 4: L-Serine + L-Homocysteine <=> L-Cystathionine. Reaction R01290. No gene is listed for this step.

## UDP-Glc biosynthesis, Glc => UDP-Glc (module M00549, partly present)
Step 1: alpha-D-Glucose <=> alpha-D-Glucose 6-phosphate. Reaction R01786 or R02189. No gene is listed for this step.
Step 2: alpha-D-Glucose 6-phosphate <=> D-Glucose 1-phosphate. D-Glucose 1-phosphate <=> alpha-D-Glucose 6-phosphate (R00959, EC 5.4.2.2). Catalysed by phosphomannomutase / phosphoglucomutase: FG381_07145.
Step 3: D-Glucose 1-phosphate <=> UDP-glucose. UTP + D-Glucose 1-phosphate <=> Diphosphate + UDP-glucose (R00289, EC 2.7.7.9). Catalysed by UTP--glucose-1-phosphate uridylyltransferase: galU (FG381_07170).

## Guanine ribonucleotide degradation, GMP => Urate (module M00959, partly present)
Step 1: GMP <=> Guanosine. GMP + H2O <=> Guanosine + Orthophosphate (R01227, EC 3.1.3.5). Catalysed by 5'-nucleotidase: FG381_07940; 5'/3'-nucleotidase: surE.
Step 2: Guanosine <=> Guanine. Guanosine + Orthophosphate <=> Guanine + alpha-D-Ribose 1-phosphate (R02147, EC 2.4.2.1). Catalysed by purine-nucleoside/S-methyl-5'-thioadenosine phosphorylase / adenosine deaminase: pgeF.
Step 3: Guanine <=> Xanthine. Reaction R01676. No gene is listed for this step.
Step 4: Xanthine <=> Urate. Reaction R02103 or R02107. No gene is listed for this step.

## GDP-DDmanHep biosynthesis, sedoheptulose-7P => GDP-DDmanHep (module M01028, partly present)
Step 1: Sedoheptulose 7-phosphate <=> D-glycero-alpha-D-manno-Heptose 7-phosphate (R09769, EC 5.3.1.28). Catalysed by D-sedoheptulose 7-phosphate isomerase: gmhA.
Step 2: D-glycero-alpha-D-manno-Heptose 7-phosphate <=> D-glycero-alpha-D-manno-Heptose 1,7-bisphosphate. Reaction R09770. No gene is listed for this step.
Step 3: D-glycero-alpha-D-manno-Heptose 1,7-bisphosphate <=> D-glycero-alpha-D-manno-Heptose 1-phosphate. D-glycero-alpha-D-manno-Heptose 1,7-bisphosphate + H2O <=> D-glycero-alpha-D-manno-Heptose 1-phosphate + Orthophosphate (R09771, EC 3.1.3.83). Catalysed by D-glycero-D-manno-heptose 1,7-bisphosphate phosphatase: gmhB.
Step 4: D-glycero-alpha-D-manno-Heptose 1-phosphate <=> GDP-D-glycero-alpha-D-manno-heptose. Reaction R09772. No gene is listed for this step.

## Further reactions
- Succinate <=> Fumarate. Quinone + Succinate <=> Hydroquinone + Fumarate (R02164, EC 1.3.5.1). Catalysed by succinate dehydrogenase flavoprotein subunit: FG381_05410; succinate dehydrogenase iron-sulfur subunit: FG381_05405; succinate dehydrogenase subunit C: FG381_06640.
- Fumarate <=> (S)-Malate. (S)-Malate <=> Fumarate + H2O (R01082, EC 4.2.1.2). Catalysed by fumarate hydratase, class I: FG381_00450; fumarate hydratase, class II: fumC (FG381_00020).
- Acetyl-CoA <=> Pyruvate. 2 Reduced ferredoxin + Acetyl-CoA + CO2 + 2 H+ <=> 2 Oxidized ferredoxin + Pyruvate + CoA (R01196, EC 1.2.7.1). Catalysed by pyruvate ferredoxin oxidoreductase alpha subunit: porA (FG381_08215); pyruvate ferredoxin oxidoreductase beta subunit: FG381_08220; pyruvate ferredoxin oxidoreductase gamma subunit: FG381_08210.
- Pyruvate <=> Phosphoenolpyruvate. ATP + Pyruvate + H2O <=> AMP + Phosphoenolpyruvate + Orthophosphate (R00199, EC 2.7.9.2). Catalysed by pyruvate, water dikinase: ppsA (FG381_11745).
- Pyruvate <=> Oxaloacetate. ATP + Pyruvate + HCO3- <=> ADP + Orthophosphate + Oxaloacetate (R00344, EC 6.4.1.1). Catalysed by pyruvate carboxylase: FG381_12165.
- Oxaloacetate <=> (S)-Malate. (S)-Malate + NAD+ <=> Oxaloacetate + NADH + H+ (R00342, EC 1.1.1.37). Catalysed by malate dehydrogenase: FG381_10475.
- 2-Oxoglutarate <=> L-Glutamate. L-Glutamate + NADP+ + H2O <=> 2-Oxoglutarate + Ammonia + NADPH + H+ (R00248, EC 1.4.1.13). Catalysed by glutamate synthase (NADPH) large chain: FG381_12195; glutamate synthase (NADPH) small chain: FG381_12200.
- 5'-Methylthioadenosine <=> S-Methyl-5-thio-D-ribose 1-phosphate. 5'-Methylthioadenosine + Orthophosphate <=> Adenine + S-Methyl-5-thio-D-ribose 1-phosphate (R01402, EC 2.4.2.28). Catalysed by purine-nucleoside/S-methyl-5'-thioadenosine phosphorylase / adenosine deaminase: pgeF.
- S-Methyl-5-thio-D-ribose 1-phosphate <=> S-Methyl-5-thio-D-ribulose 1-phosphate (R04420, EC 5.3.1.23). Catalysed by methylthioribose-1-phosphate isomerase: mtnA (FG381_07330).
- 4-Methylthio-2-oxobutanoic acid <=> L-Methionine. 4-Methylthio-2-oxobutanoic acid + L-Glutamate <=> L-Methionine + 2-Oxoglutarate (R07396, EC 2.6.1.57). Catalysed by aromatic-amino-acid transaminase: FG381_02495.
- 3-Methyl-2-oxobutanoic acid <=> L-Valine. L-Valine + 2-Oxoglutarate <=> 3-Methyl-2-oxobutanoic acid + L-Glutamate (R01214, EC 2.6.1.42). Catalysed by branched-chain amino acid aminotransferase: FG381_03210.
- (S)-3-Methyl-2-oxopentanoic acid <=> L-Isoleucine. L-Isoleucine + 2-Oxoglutarate <=> (S)-3-Methyl-2-oxopentanoic acid + L-Glutamate (R02199, EC 2.6.1.42). Catalysed by branched-chain amino acid aminotransferase: FG381_03210.
- Hydrogenobyrinate a,c diamide <=> Cob(II)yrinate a,c diamide. Hydrogenobyrinate a,c diamide + Cobalt ion + ATP + H2O <=> Cob(II)yrinate a,c diamide + Orthophosphate + ADP + H+ (R05227, EC 6.6.1.2). Catalysed by cobaltochelatase CobS: FG381_01220.
- D-Glycerate <=> 2-Phospho-D-glycerate. D-Glycerate + ATP <=> 2-Phospho-D-glycerate + ADP (R08572, EC 2.7.1.165). Catalysed by glycerate 2-kinase: FG381_01720.
- 2-Phosphoglycolate <=> Glycolate. 2-Phosphoglycolate + H2O <=> Glycolate + Orthophosphate (R01334, EC 3.1.3.18). Catalysed by phosphoglycolate phosphatase: FG381_04495, FG381_08730.
- D-Ribulose 1-phosphate <=> Glycerone phosphate. D-Ribulose 1-phosphate <=> Glycerone phosphate + Glycolaldehyde (R12696, EC 4.1.2.17). Catalysed by L-fuculose-phosphate aldolase: FG381_07325.
- 2,5-Diamino-6-(5-phospho-D-ribosylamino)pyrimidin-4(3H)-one <=> 5-Amino-6-(5'-phosphoribosylamino)uracil. 2,5-Diamino-6-(5-phospho-D-ribosylamino)pyrimidin-4(3H)-one + H2O <=> 5-Amino-6-(5'-phosphoribosylamino)uracil + Ammonia (R03459, EC 3.5.4.26). Catalysed by diaminohydroxyphosphoribosylaminopyrimidine deaminase / 5-amino-6-(5-phosphoribosylamino)uracil reductase: ribD (FG381_08915).
- 5-Amino-6-(5'-phosphoribosylamino)uracil <=> 5-Amino-6-(5'-phospho-D-ribitylamino)uracil. 5-Amino-6-(5'-phospho-D-ribitylamino)uracil + NADP+ <=> 5-Amino-6-(5'-phosphoribosylamino)uracil + NADPH + H+ (R03458, EC 1.1.1.193). Catalysed by diaminohydroxyphosphoribosylaminopyrimidine deaminase / 5-amino-6-(5-phosphoribosylamino)uracil reductase: ribD.
- 5-Amino-6-(1-D-ribitylamino)uracil + L-3,4-Dihydroxybutan-2-one 4-phosphate <=> 6,7-Dimethyl-8-(D-ribityl)lumazine. 5-Amino-6-(1-D-ribitylamino)uracil + L-3,4-Dihydroxybutan-2-one 4-phosphate <=> 6,7-Dimethyl-8-(D-ribityl)lumazine + 2 H2O + Orthophosphate (R04457, EC 2.5.1.78). Catalysed by 6,7-dimethyl-8-ribityllumazine synthase: FG381_08930.
- 6,7-Dimethyl-8-(D-ribityl)lumazine <=> Riboflavin. 2 6,7-Dimethyl-8-(D-ribityl)lumazine <=> Riboflavin + 5-Amino-6-(1-D-ribitylamino)uracil (R00066, EC 2.5.1.9). Catalysed by riboflavin synthase: FG381_08920.
- Riboflavin <=> FMN. ATP + Riboflavin <=> ADP + FMN (R00549, EC 2.7.1.26). Catalysed by riboflavin kinase / FMN adenylyltransferase: FG381_10190.
- FMN <=> FAD. ATP + FMN <=> Diphosphate + FAD (R00161, EC 2.7.7.2). Catalysed by riboflavin kinase / FMN adenylyltransferase: FG381_10190.
- 2-Methoxy-6-all-trans-polyprenyl-1,4-benzoquinol <=> 5-Methoxy-2-methyl-3-(all-trans-polyprenyl)benzene-1,4-diol. S-Adenosyl-L-methionine + 2-Methoxy-6-all-trans-polyprenyl-1,4-benzoquinol <=> S-Adenosyl-L-homocysteine + 5-Methoxy-2-methyl-3-(all-trans-polyprenyl)benzene-1,4-diol (R09737, EC 2.1.1.201). Catalysed by demethylmenaquinone methyltransferase / 2-methoxy-6-polyprenyl-1,4-benzoquinol methylase: ubiE.
- D-Xylulose <=> D-Xylulose 5-phosphate. ATP + D-Xylulose <=> ADP + D-Xylulose 5-phosphate (R01639, EC 2.7.1.17). Catalysed by xylulokinase: FG381_04295.
- N-Succinyl-2-L-amino-6-oxoheptanedioate <=> N-Succinyl-LL-2,6-diaminoheptanedioate. N-Succinyl-LL-2,6-diaminoheptanedioate + 2-Oxoglutarate <=> N-Succinyl-2-L-amino-6-oxoheptanedioate + L-Glutamate (R04475, EC 2.6.1.17). Catalysed by acetylornithine/N-succinyldiaminopimelate aminotransferase: FG381_02765.
- L-Cystathionine <=> L-Homocysteine. L-Cystathionine + H2O <=> L-Homocysteine + Ammonia + Pyruvate (R01286, EC 4.4.1.13). Catalysed by cysteine-S-conjugate beta-lyase: FG381_00495.
- Coproporphyrin III <=> Fe-coproporphyrin III. Fe-coproporphyrin III + 2 H+ <=> Coproporphyrin III + Fe2+ (R11329, EC 4.99.1.9). Catalysed by protoporphyrin/coproporphyrin ferrochelatase: FG381_06745.
- L-Formylkynurenine <=> L-Kynurenine. L-Formylkynurenine + H2O <=> Formate + L-Kynurenine (R01959, EC 3.5.1.9). Catalysed by arylformamidase: FG381_06560.
- Nicotinate D-ribonucleotide <=> Deamino-NAD+. ATP + Nicotinate D-ribonucleotide <=> Diphosphate + Deamino-NAD+ (R03005, EC 2.7.7.18). Catalysed by nicotinate-nucleotide adenylyltransferase: nadD (FG381_06685).
- Deamino-NAD+ <=> NAD+. ATP + Deamino-NAD+ + L-Glutamine + H2O <=> AMP + Diphosphate + NAD+ + L-Glutamate (R00257, EC 6.3.5.1). Catalysed by NAD+ synthase (glutamine-hydrolysing): FG381_03300.
- L-Leucine <=> 4-Methyl-2-oxopentanoate. L-Leucine + 2-Oxoglutarate <=> 4-Methyl-2-oxopentanoate + L-Glutamate (R01090, EC 2.6.1.42). Catalysed by branched-chain amino acid aminotransferase: FG381_03210.
- D-Mannose 6-phosphate <=> D-Mannose 1-phosphate (R01818, EC 5.4.2.8). Catalysed by phosphomannomutase / phosphoglucomutase: FG381_07145.
- Pyruvate <=> L-Alanine. L-Alanine + 2-Oxoglutarate <=> Pyruvate + L-Glutamate (R00258, EC 2.6.1.2). Catalysed by alanine-synthesizing transaminase: FG381_01270.
- Coenzyme M 7-mercaptoheptanoylthreonine-phosphate heterodisulfide <=> Coenzyme B + Coenzyme M. Coenzyme B + Coenzyme M + 2 Reduced ferredoxin + 2 CO2 + 2 H+ <=> Coenzyme M 7-mercaptoheptanoylthreonine-phosphate heterodisulfide + 2 Oxidized ferredoxin + 2 Formate (R11944, EC 1.8.98.6). Catalysed by formate dehydrogenase (coenzyme F420) alpha subunit: FG381_06445.
- N-Acetyl-L-citrulline <=> L-Citrulline. N-Acetyl-L-citrulline + H2O <=> Acetate + L-Citrulline (R09107, EC 3.5.1.16). Catalysed by acetylornithine deacetylase: argE.
- Anthraniloyl-CoA <=> 2-Methylquinolin-4-ol. Anthraniloyl-CoA + 2 Malonyl-CoA <=> 2-Methylquinolin-4-ol + 3 CO2 + 3 CoA (R12049, EC 2.3.1.-). Catalysed by acyl carrier protein: FG381_03110, FG381_03115, acpP (FG381_05340).
- Indoleglycerol phosphate <=> Indole. Indoleglycerol phosphate <=> Indole + D-Glyceraldehyde 3-phosphate (R02340, EC 4.2.1.20). Catalysed by tryptophan synthase alpha chain: trpA; tryptophan synthase beta chain: trpB.
- CO2 <=> Formate. Formate + NADP+ <=> CO2 + NADPH + H+ (R00134, EC 1.17.1.10). Catalysed by formate dehydrogenase (NADP+) beta subunit: FG381_03580.
- L-Lysine <=> Cadaverine. L-Lysine <=> Cadaverine + CO2 (R00462, EC 4.1.1.18). Catalysed by lysine decarboxylase: FG381_04680.
- Thiamin monophosphate <=> Thiamine. Thiamin monophosphate + H2O <=> Thiamine + Orthophosphate (R02135, EC 3.1.3.1, 3.1.3.100). Catalysed by alkaline phosphatase: FG381_12495; ribosome biogenesis GTPase / thiamine phosphate phosphatase: rsgA (FG381_05465).
- 2-trans,6-trans-Farnesal <=> Farnesoic acid. 2-trans,6-trans-Farnesal + NAD+ + H2O <=> Farnesoic acid + NADH + H+ (R08146, EC 1.2.1.3). Catalysed by aldehyde dehydrogenase (NAD+): FG381_02705, FG381_04580.
- 3-Ureidopropionate <=> beta-Alanine. 3-Ureidopropionate + H2O <=> beta-Alanine + CO2 + Ammonia (R00905, EC 3.5.1.6). Catalysed by beta-ureidopropionase / N-carbamoyl-L-amino-acid hydrolase: FG381_05165, FG381_06705.
- (R)-3-Ureidoisobutyrate <=> (R)-3-Amino-2-methylpropanoate. (R)-3-Ureidoisobutyrate + H2O <=> (R)-3-Amino-2-methylpropanoate + CO2 + Ammonia (R04666, EC 3.5.1.6). Catalysed by beta-ureidopropionase / N-carbamoyl-L-amino-acid hydrolase: FG381_05165, FG381_06705.
- Dethiobiotin <=> Biotin. Dethiobiotin + Sulfur donor + 2 S-Adenosyl-L-methionine + 2 e- + 2 H+ <=> Biotin + 2 L-Methionine + 2 5'-Deoxyadenosine (R01078, EC 2.8.1.6). Catalysed by biotin synthase: hydE (FG381_01115), bioB (FG381_12255).
- (S)-Allantoin <=> Allantoate. (S)-Allantoin + H2O <=> Allantoate (R02425, EC 3.5.2.5). Catalysed by allantoinase: allB (FG381_03635).
- Ammonia <=> L-Glutamine. ATP + L-Glutamate + Ammonia <=> ADP + Orthophosphate + L-Glutamine (R00253, EC 6.3.1.2). Catalysed by glutamine synthetase: glnA (FG381_09795).
- (2R)-3-Sulfolactate <=> 3-Sulfopyruvate. (2R)-3-Sulfolactate + NAD+ <=> 3-Sulfopyruvate + NADH + H+ (R07136, EC 1.1.1.37). Catalysed by malate dehydrogenase: FG381_10475.
- 1-Dephospho-KDO2-lipid A <=> 1-PEtN-KDO2-lipid A. Phosphatidylethanolamine + 1-Dephospho-KDO2-lipid A <=> Diacylglycerol + 1-PEtN-KDO2-lipid A (R12202, EC 2.7.8.43). Catalysed by lipid A ethanolaminephosphotransferase: FG381_02010.
- L-Serine <=> Pyruvate. L-Serine <=> Pyruvate + Ammonia (R00220, EC 4.3.1.17). Catalysed by L-serine dehydratase: FG381_05445.
- 3-Aminopropanal <=> beta-Alanine. 3-Aminopropanal + NAD+ + H2O <=> beta-Alanine + NADH + H+ (R00904, EC 1.2.1.3). Catalysed by aldehyde dehydrogenase (NAD+): FG381_02705, FG381_04580.
- 1D-myo-Inositol 3-phosphate <=> myo-Inositol. 1D-myo-Inositol 3-phosphate + H2O <=> myo-Inositol + Orthophosphate (R01187, EC 3.1.3.25). Catalysed by myo-inositol-1(or 4)-monophosphatase: FG381_11665.
- N4-Acetylaminobutanal <=> 4-Acetamidobutanoate. N4-Acetylaminobutanal + NAD+ + H2O <=> 4-Acetamidobutanoate + NADH + H+ (R05050, EC 1.2.1.3). Catalysed by aldehyde dehydrogenase (NAD+): FG381_02705, FG381_04580.
- (S)-Malate <=> Pyruvate + CO2. (S)-Malate + NADP+ <=> Pyruvate + CO2 + NADPH + H+ (R00216, EC 1.1.1.40). Catalysed by malate dehydrogenase (oxaloacetate-decarboxylating)(NADP+): FG381_07010.
- UDP-alpha-D-galactose <=> UDP-glucose. UDP-glucose <=> UDP-alpha-D-galactose (R00291, EC 5.1.3.2). Catalysed by UDP-glucose 4-epimerase: galE (FG381_07220).
- 1-Acyl-sn-glycerol 3-phosphate <=> Phosphatidate. Phosphatidate + CoA <=> 1-Acyl-sn-glycerol 3-phosphate + Acyl-CoA (R02241, EC 2.3.1.51). Catalysed by 1-acyl-sn-glycerol-3-phosphate acyltransferase: FG381_07080, FG381_07180.
- 2,5-Dioxopentanoate <=> 2-Oxoglutarate. 2,5-Dioxopentanoate + NADP+ + H2O <=> 2-Oxoglutarate + NADPH + H+ (R00264, EC 1.2.1.3). Catalysed by aldehyde dehydrogenase (NAD+): FG381_02705, FG381_04580.
- (S)-1-Pyrroline-5-carboxylate <=> L-Proline. L-Proline + NAD+ <=> (S)-1-Pyrroline-5-carboxylate + NADH + H+ (R01248, EC 1.5.1.2). Catalysed by pyrroline-5-carboxylate reductase: FG381_05055.
- Prephenate <=> L-Arogenate. Oxaloacetate + L-Arogenate <=> L-Aspartate + Prephenate (R01731, EC 2.6.1.57). Catalysed by aromatic-amino-acid transaminase: FG381_02495.
- L-Arogenate <=> L-Phenylalanine. L-Arogenate <=> L-Phenylalanine + H2O + CO2 (R00691, EC 4.2.1.51, 4.2.1.91). Catalysed by cyclohexadienyl dehydratase: FG381_00455, FG381_09840.
- L-Ornithine <=> Putrescine. L-Ornithine <=> Putrescine + CO2 (R00670, EC 4.1.1.17). Catalysed by ornithine decarboxylase: speC (FG381_12235).
- D-Glucose 1-phosphate <=> D-Glucose 6-phosphate (R08639, EC 5.4.2.2). Catalysed by phosphomannomutase / phosphoglucomutase: FG381_07145.
- Hexadecanoic acid <=> Palmitoyl-CoA. ATP + Hexadecanoic acid + CoA <=> AMP + Palmitoyl-CoA + Diphosphate (R01280, EC 6.2.1.3). Catalysed by long-chain-fatty-acid---CoA ligase: FG381_05235, FG381_05240, FG381_06795, FG381_07670.
- D-Ribose 5-phosphate <=> 5-Phospho-alpha-D-ribose 1-diphosphate. ATP + D-Ribose 5-phosphate <=> AMP + 5-Phospho-alpha-D-ribose 1-diphosphate (R01049, EC 2.7.6.1). Catalysed by ribose-phosphate pyrophosphokinase: FG381_07430.
- Malonyl-[acyl-carrier protein] + Hexadecanoyl-[acp] <=> 3-Oxostearoyl-[acp]. Hexadecanoyl-[acp] + Malonyl-[acyl-carrier protein] <=> 3-Oxostearoyl-[acp] + Acyl-carrier protein + CO2 (R07762, EC 2.3.1.179, 2.3.1.41). Catalysed by 3-oxoacyl-[acyl-carrier-protein] synthase I: FG381_02675; 3-oxoacyl-[acyl-carrier-protein] synthase II: FG381_02690, fabF.
- 3-Oxostearoyl-[acp] <=> (3R)-3-Hydroxyoctadecanoyl-[acyl-carrier protein]. 3-Oxostearoyl-[acp] + NADPH + H+ <=> (3R)-3-Hydroxyoctadecanoyl-[acyl-carrier protein] + NADP+ (R07763, EC 1.1.1.100). Catalysed by 3-oxoacyl-[acyl-carrier protein] reductase: fabG.
- (3R)-3-Hydroxyoctadecanoyl-[acyl-carrier protein] <=> (2E)-Octadecenoyl-[acp]. (3R)-3-Hydroxyoctadecanoyl-[acyl-carrier protein] <=> (2E)-Octadecenoyl-[acp] + H2O (R07764, EC 2.3.1.-, 4.2.1.-). Catalysed by 3-hydroxyacyl-[acyl-carrier-protein] dehydratase: fabZ.
- (2E)-Octadecenoyl-[acp] <=> Octadecanoyl-[acyl-carrier protein]. (2E)-Octadecenoyl-[acp] + NADH + H+ <=> Octadecanoyl-[acyl-carrier protein] + NAD+ (R07765, EC 1.3.1.9). Catalysed by enoyl-[acyl-carrier protein] reductase I: fabI.
- CoA <=> Acyl-carrier protein. CoA + Apo-[acyl-carrier protein] <=> Adenosine 3',5'-bisphosphate + Acyl-carrier protein (R01625, EC 2.7.8.-). Catalysed by 4'-phosphopantetheinyl transferase: FG381_11650.
- Acetoacetyl-CoA <=> Acetoacetate. Acetoacetyl-CoA + Acetate <=> Acetoacetate + Acetyl-CoA (R01359, EC 2.8.3.8). Catalysed by acetate CoA-transferase: FG381_00145.
- Fumarate <=> L-Aspartate. L-Aspartate <=> Fumarate + Ammonia (R00490, EC 4.3.1.1). Catalysed by aspartate ammonia-lyase: FG381_05400.
- L-Glutamate <=> L-Glutamine. L-Glutamine + H2O <=> L-Glutamate + Ammonia (R00256, EC 6.3.5.5). Catalysed by carbamoyl-phosphate synthase large subunit: carB; carbamoyl-phosphate synthase small subunit: carA.
- L-Glutamate <=> D-Glutamate (R00260, EC 5.1.1.3). Catalysed by glutamate racemase: murI (FG381_06550).
- 2-Oxoglutarate <=> L-Glutamate. 2 L-Glutamate + NADP+ <=> L-Glutamine + 2-Oxoglutarate + NADPH + H+ (R00114, EC 1.4.1.13). Catalysed by glutamate synthase (NADPH) large chain: FG381_12195; glutamate synthase (NADPH) small chain: FG381_12200.
- Glycine <=> L-Threonine. L-Threonine <=> Glycine + Acetaldehyde (R00751, EC 4.1.2.48). Catalysed by threonine aldolase: FG381_02100.
- Ammonia <=> Carbamoyl phosphate. ATP + Ammonia + HCO3- <=> ADP + Carbamoyl phosphate + H2O (R00150, EC 2.7.2.2). Catalysed by carbamate kinase: arcC (FG381_03615).
- L-Aspartate <=> D-Aspartate (R00491, EC 5.1.1.13). Catalysed by aspartate racemase: FG381_09630.
- Acetate <=> Acetyl-CoA. ATP + Acetate + CoA <=> ADP + Acetyl-CoA + Orthophosphate (R00229, EC 6.2.1.13). Catalysed by acetate---CoA ligase (ADP-forming): FG381_02455.
- Acetaldehyde <=> Acetate. Acetaldehyde + NAD+ + H2O <=> Acetate + NADH + H+ (R00710, EC 1.2.1.3). Catalysed by aldehyde dehydrogenase (NAD+): FG381_02705, FG381_04580.
- (S)-Lactate <=> (R)-Lactate (R01450, EC 5.1.2.1). Catalysed by lactate racemase: larA (FG381_12150).
- Pyruvate <=> Acetyl-CoA. Acetyl-CoA + Formate <=> CoA + Pyruvate (R00212, EC 2.3.1.54). Catalysed by formate C-acetyltransferase: pflB (FG381_11035).
- Pyruvate <=> L-Cysteine. L-Cysteine + H2O <=> Hydrogen sulfide + Pyruvate + Ammonia (R00782, EC 4.4.1.13). Catalysed by cysteine-S-conjugate beta-lyase: FG381_00495.
- L-Cystine <=> Thiocysteine. L-Cystine + H2O <=> Pyruvate + Ammonia + Thiocysteine (R02408, EC 4.4.1.13). Catalysed by cysteine-S-conjugate beta-lyase: FG381_00495.
- D-Alanine <=> D-Alanyl-D-alanine. ATP + 2 D-Alanine <=> ADP + Orthophosphate + D-Alanyl-D-alanine (R01150, EC 6.3.2.4). Catalysed by D-alanine-D-alanine ligase: FG381_09080.
- L-Cysteine + [Enzyme]-cysteine <=> [Enzyme]-S-sulfanylcysteine. [Enzyme]-cysteine + L-Cysteine <=> [Enzyme]-S-sulfanylcysteine + L-Alanine (R07460, EC 2.8.1.7). Catalysed by cysteine desulfurase: FG381_06160.
- 5'-Methylthioadenosine <=> 5'-S-Methyl-5'-thioinosine. 5'-Methylthioadenosine + H2O <=> 5'-S-Methyl-5'-thioinosine + Ammonia (R09660, EC 3.5.4.31). Catalysed by 5-methylthioadenosine/S-adenosylhomocysteine deaminase: FG381_06415.
- 5'-S-Methyl-5'-thioinosine <=> S-Methyl-5-thio-D-ribose 1-phosphate. 5'-S-Methyl-5'-thioinosine + Orthophosphate <=> Hypoxanthine + S-Methyl-5-thio-D-ribose 1-phosphate (R09668, EC 2.4.2.44). Catalysed by 5'-methylthioinosine phosphorylase: FG381_04140.
- (S)-3-Hydroxyisobutyrate <=> (S)-Methylmalonate semialdehyde. (S)-3-Hydroxyisobutyrate + NAD+ <=> (S)-Methylmalonate semialdehyde + NADH + H+ (R05066, EC 1.1.1.31). Catalysed by 3-hydroxyisobutyrate dehydrogenase: FG381_09635.
- (S)-Methylmalonate semialdehyde <=> Methylmalonate. (S)-Methylmalonate semialdehyde + NAD+ + H2O <=> Methylmalonate + NADH + H+ (R03869, EC 1.2.1.3). Catalysed by aldehyde dehydrogenase (NAD+): FG381_02705, FG381_04580.
- 3-Fumarylpyruvate <=> Fumarate + Pyruvate. 3-Fumarylpyruvate + H2O <=> Fumarate + Pyruvate (R01085, EC 3.7.1.20). Catalysed by fumarylpyruvate hydrolase: FG381_10570.
- GTP <=> Guanosine 3'-diphosphate 5'-triphosphate. ATP + GTP <=> AMP + Guanosine 3'-diphosphate 5'-triphosphate (R00429, EC 2.7.6.5). Catalysed by GTP pyrophosphokinase: FG381_05970; GTP diphosphokinase / guanosine-3',5'-bis(diphosphate) 3'-diphosphatase: FG381_09760.
- Guanosine 3'-diphosphate 5'-triphosphate <=> Guanosine 3',5'-bis(diphosphate). Guanosine 3'-diphosphate 5'-triphosphate + H2O <=> Guanosine 3',5'-bis(diphosphate) + Orthophosphate (R03409, EC 3.6.1.11, 3.6.1.40). Catalysed by exopolyphosphatase / guanosine-5'-triphosphate,3'-diphosphate pyrophosphatase: FG381_07495.
- Guanosine 3',5'-bis(diphosphate) <=> GDP. Guanosine 3',5'-bis(diphosphate) + H2O <=> GDP + Diphosphate (R00336, EC 3.1.7.2). Catalysed by GTP diphosphokinase / guanosine-3',5'-bis(diphosphate) 3'-diphosphatase: FG381_09760.
- GTP <=> 3',5'-Cyclic GMP. GTP <=> 3',5'-Cyclic GMP + Diphosphate (R00434, EC 4.6.1.1). Catalysed by adenylate cyclase: FG381_10210.
- Xanthosine 5'-phosphate <=> Xanthosine. Xanthosine 5'-phosphate + H2O <=> Xanthosine + Orthophosphate (R02719, EC 3.1.3.5). Catalysed by 5'-nucleotidase: FG381_07940; 5'/3'-nucleotidase: surE.
- dGTP <=> dGMP. dGTP + H2O <=> dGMP + Diphosphate (R01855, EC 3.6.1.-). Catalysed by XTP/dITP diphosphohydrolase: rdgB (FG381_09785).
- Deoxyguanosine <=> dGMP. dGMP + H2O <=> Deoxyguanosine + Orthophosphate (R01968, EC 3.1.3.5). Catalysed by 5'-nucleotidase: FG381_07940; 5'/3'-nucleotidase: surE.
- GTP <=> dGTP. GTP + Formate <=> dGTP + CO2 + H2O (R11633, EC 1.1.98.6). Catalysed by ribonucleoside-triphosphate reductase (formate): nrdD (FG381_01320), FG381_05230.
- Dihydrofolate <=> Folate. Dihydrofolate + NAD+ <=> Folate + NADH + H+ (R02235, EC 1.5.1.3). Catalysed by dihydrofolate reductase: FG381_04870.
- Folate <=> Tetrahydrofolate. Tetrahydrofolate + 2 NAD+ <=> Folate + 2 NADH + 2 H+ (R00937, EC 1.5.1.3). Catalysed by dihydrofolate reductase: FG381_04870.
- Folinic acid <=> 5,10-Methenyltetrahydrofolate. ATP + Folinic acid + H+ <=> ADP + Orthophosphate + 5,10-Methenyltetrahydrofolate (R02301, EC 6.3.3.2). Catalysed by 5-formyltetrahydrofolate cyclo-ligase: FG381_07605.
- Tetrahydrofolate <=> 10-Formyltetrahydrofolate. L-Methionyl-tRNA + 10-Formyltetrahydrofolate <=> Tetrahydrofolate + N-Formylmethionyl-tRNA (R03940, EC 2.1.2.9). Catalysed by methionyl-tRNA formyltransferase: FG381_07760.
- Tetrahydrofolate <=> 5,10-Methenyltetrahydrofolate. 5'-Phosphoribosylglycinamide + 5,10-Methenyltetrahydrofolate + H2O <=> 5'-Phosphoribosyl-N-formylglycinamide + Tetrahydrofolate (R04326, EC 2.1.2.2). Catalysed by phosphoribosylglycinamide formyltransferase 1: FG381_10195.
- Folate <=> Tetrahydrofolate. Tetrahydrofolate + 2 NADP+ <=> Folate + 2 NADPH + 2 H+ (R00940, EC 1.5.1.3). Catalysed by dihydrofolate reductase: FG381_04870.
- Dihydrofolate <=> Folate. Dihydrofolate + NADP+ <=> Folate + NADPH + H+ (R02236, EC 1.5.1.3). Catalysed by dihydrofolate reductase: FG381_04870.
- Hydrogen sulfide <=> Thiosulfate. Thiosulfate + Menaquinol <=> Sulfite + Hydrogen sulfide + Menaquinone (R10149, EC 1.8.5.5). Catalysed by thiosulfate reductase / polysulfide reductase chain A: FG381_02115.
- Thiosulfate <=> Sulfite. Thiosulfate + Cyanide ion <=> Sulfite + Thiocyanate (R01931, EC 2.8.1.1). Catalysed by thiosulfate sulfurtransferase: FG381_03035.
- P1,P4-Bis(5'-adenosyl)tetraphosphate <=> ADP. P1,P4-Bis(5'-adenosyl)tetraphosphate + H2O <=> 2 ADP (R00125, EC 3.6.1.41). Catalysed by bis(5'-nucleosyl)-tetraphosphatase (symmetrical): FG381_07175.
- AMP <=> Adenosine. ATP + Adenosine <=> ADP + AMP (R00185, EC 2.7.1.20). Catalysed by adenosine kinase: FG381_09285.
- Adenosine <=> Adenine. Adenosine + Orthophosphate <=> Adenine + alpha-D-Ribose 1-phosphate (R01561, EC 2.4.2.1). Catalysed by purine-nucleoside/S-methyl-5'-thioadenosine phosphorylase / adenosine deaminase: pgeF.
- AMP <=> Adenine. AMP + Diphosphate <=> Adenine + 5-Phospho-alpha-D-ribose 1-diphosphate (R00190, EC 2.4.2.7). Catalysed by adenine phosphoribosyltransferase: FG381_01525.
- ATP <=> 3',5'-Cyclic AMP. ATP <=> 3',5'-Cyclic AMP + Diphosphate (R00089, EC 4.6.1.1). Catalysed by adenylate cyclase: FG381_10210.
- dADP <=> dAMP. ATP + dAMP <=> ADP + dADP (R01547, EC 2.7.4.3). Catalysed by adenylate kinase: FG381_10060.
- dAMP <=> Deoxyadenosine. dAMP + H2O <=> Deoxyadenosine + Orthophosphate (R02088, EC 3.1.3.5). Catalysed by 5'-nucleotidase: FG381_07940; 5'/3'-nucleotidase: surE.
- ATP <=> dATP. ATP + Formate <=> dATP + CO2 + H2O (R11634, EC 1.1.98.6). Catalysed by ribonucleoside-triphosphate reductase (formate): nrdD, FG381_05230.
- Dimethyl sulfide <=> Dimethyl sulfoxide. Dimethyl sulfide + Menaquinone + H2O <=> Dimethyl sulfoxide + Menaquinol (R09501, EC 1.8.5.3). Catalysed by anaerobic dimethyl sulfoxide reductase subunit A: FG381_01370.
- 1-(5'-Phosphoribosyl)-5-amino-4-imidazolecarboxamide <=> 5-Amino-4-imidazolecarboxyamide. 1-(5'-Phosphoribosyl)-5-amino-4-imidazolecarboxamide + Diphosphate <=> 5-Amino-4-imidazolecarboxyamide + 5-Phospho-alpha-D-ribose 1-diphosphate (R04378, EC 2.4.2.7). Catalysed by adenine phosphoribosyltransferase: FG381_01525.
- Inosine <=> Hypoxanthine. Inosine + H2O <=> Hypoxanthine + D-Ribose (R01770, EC 3.2.2.2). Catalysed by inosine/uridine nucleosidase: FG381_03520.
- IMP <=> GMP. IMP + Ammonia + NADP+ <=> GMP + NADPH + H+ (R01134, EC 1.7.1.7). Catalysed by GMP reductase: FG381_08555.
- Dimethylallyl diphosphate <=> tRNA containing 6-isopentenyladenosine. Dimethylallyl diphosphate + tRNA adenine <=> Diphosphate + tRNA containing 6-isopentenyladenosine (R01122, EC 2.5.1.75). Catalysed by tRNA dimethylallyltransferase: miaA (FG381_09395).
- 3-Methyl-2-oxobutanoic acid <=> L-Valine. L-Valine + Pyruvate <=> 3-Methyl-2-oxobutanoic acid + L-Alanine (R01215, EC 2.6.1.66). Catalysed by alanine-synthesizing transaminase: FG381_01270.
